NADH to cytochrome bd oxidase electron transfer I in an organism or community that the file does not name
Subsystem of B_thetaiotaomicron_VPI5482 (cumbof/muODE), a genome-scale metabolic model of an organism or community that the file does not name. It holds 14 reactions and 12 genes.

1. quinone reductase (rxn05747_c0), EC 7.1.1.2
   H+ + NADH + Menaquinone 7 → NAD + mql7  (cytosol)
   Genes: NC_004663_1_2871

2. NADH:ubiquinone oxidoreductase (rxn06108_c0), EC 7.1.1.2
   H+ + NADH + Q → NAD + QH2  (cytosol)
   Genes: ((NC_004663_1_1184 or NC_004663_1_128) and NC_004663_1_1185 and NC_004663_1_1187 and NC_004663_1_1189 and NC_004663_1_1190 and NC_004663_1_4163 and NC_004663_1_4164 and NC_004663_1_4165 and NC_004663_1_4169 and NC_004663_1_4170) or NC_004663_1_2871

3. NADH dehydrogenase (ubiquinone-8 & 3 protons) (periplasm) (rxn08972_c0), EC 7.1.1.2
   5 H+ [cytosol] + NADH [cytosol] + Ubiquinone-8 [cytosol] ⇌ NAD [cytosol] + 4 H+ [extracellular space] + Ubiquinol-8 [cytosol]
   Genes: NC_004663_1_2871

4. dihydronicotinamide adenine dinucleotide-coenzyme Q reductase (rxn08975_c0), EC 7.1.1.2
   H+ + NADH + Ubiquinone-8 → NAD + Ubiquinol-8  (cytosol)
   Genes: NC_004663_1_2871

5. Complex I dehydrogenase (rxn09523_c0), EC 7.1.1.2
   H+ + NADH + Ubiquinone-6 → NAD + Ubiquinol-6  (cytosol)
   Genes: NC_004663_1_2871

6. NADH dehydrogenase (menaquinone-7 & 4 protons) (rxn13727_c0), EC 7.1.1.2
   5 H+ [cytosol] + NADH [cytosol] + Menaquinone 7 [cytosol] → NAD [cytosol] + 4 H+ [extracellular space] + mql7 [cytosol]
   Genes: NC_004663_1_2871

7. NADH dehydrogenase (methylmenaquinone7 & no proton) (rxn13728_c0), EC 7.1.1.2
   H+ + NADH + methylmenaquinone 7 → NAD + methymenaquinol 7  (cytosol)
   Genes: NC_004663_1_2871

8. NADH dehydrogenase (methylmenaquinone-7 & 4 protons) (rxn13729_c0), EC 7.1.1.2
   5 H+ [cytosol] + NADH [cytosol] + methylmenaquinone 7 [cytosol] ⇌ NAD [cytosol] + 4 H+ [extracellular space] + methymenaquinol 7 [cytosol]
   Genes: NC_004663_1_2871

9. NADH dehydrogenase (menaquinone-8 & 0 protons) (rxn08971_c0), EC 7.1.1.2
   H+ + NADH + Menaquinone 8 → NAD + Menaquinol 8  (cytosol)
   Genes: NC_004663_1_2871

10. NADH dehydrogenase (menaquinone-8 & 3 protons) (periplasm) (rxn08973_c0), EC 7.1.1.2
   NAD [cytosol] + 3 H+ [extracellular space] + Menaquinol 8 [cytosol] → 4 H+ [cytosol] + NADH [cytosol] + Menaquinone 8 [cytosol]
   Genes: NC_004663_1_2871

11. NADH dehydrogenase (menaquinone-8 & 2 protons) (rxn10123_c0), EC 7.1.1.2
   3 H+ [cytosol] + NADH [cytosol] + Menaquinone 8 [cytosol] → NAD [cytosol] + 2 H+ [extracellular space] + Menaquinol 8 [cytosol]
   Genes: NC_004663_1_2871

12. NADH dehydrogenase (demethylmenaquinone-8 & 3 protons) (periplasm) (rxn08974_c0), EC 7.1.1.2
   NAD [cytosol] + 3 H+ [extracellular space] + 2-Demethylmenaquinol 8 [cytosol] → 4 H+ [cytosol] + NADH [cytosol] + 2-Demethylmenaquinone 8 [cytosol]
   Genes: NC_004663_1_2871

13. quinone reductase (rxn08976_c0), EC 7.1.1.2
   H+ + NADH + 2-Demethylmenaquinone 8 → NAD + 2-Demethylmenaquinol 8  (cytosol)
   Genes: NC_004663_1_2871

14. NADH dehydrogenase (demethylmenaquinone-8 & 2.8 protons) (rxn10124_c0), EC 7.1.1.2
   3.8 H+ [cytosol] + NADH [cytosol] + 2-Demethylmenaquinone 8 [cytosol] → NAD [cytosol] + 2.8 H+ [extracellular space] + 2-Demethylmenaquinol 8 [cytosol]
   Genes: NC_004663_1_2871